Path2Models BMID000000140570: Riboflavin metabolism
Organism: Sphingobium japonicum (strain NBRC 101211 / UT26S)
11 reactions and 15 genes.
The model assigns no subsystems; reactions are grouped by the KEGG pathway of their KEGG reaction, so a group may be only a fragment of its pathway. Arrows are two-way because the pipeline did not curate directions.

reaction | equation | compartment | EC | gene rule | PMID
MNXR55426_i: ATP:FMN adenylyltransferase | H(+) + ATP + flavin mononucleotide <-> diphosphate(3-) + FAD | intracellular | 2.7.7.2 | SJA_C1_22920 or MetaCyc_GHEL_2335_MONOMER | -
MNXR2835_i: GTP 7,8-8,9-dihydrolase (diphosphate-forming) | 3 H2O + GTP <-> 2 H(+) + diphosphate(3-) + formate + 2,5-diamino-4-hydroxy-6-(5-phosphonatoribosylamino)pyrimidine(3-) | intracellular | 3.5.4.25 | SJA_C1_02930 or SJA_C1_35060 or SJA_C2_03830 or MetaCyc_GHEL_3979_MONOMER or MetaCyc_GHEL_303_MONOMER or MetaCyc_GHEL_3563_MONOMER | -
MNXR1583_i: 2,5-Diamino-6-hydroxy-4-(5-phosphoribosylamino)-pyrimidine 2-aminohydrolase | H(+) + H2O + 2,5-diamino-4-hydroxy-6-(5-phosphonatoribosylamino)pyrimidine(3-) <-> NH4(+) + 5-amino-6-(5-phospho-D-ribosylamino)uracil | intracellular | 3.5.4.26 | SJA_C1_02910 or MetaCyc_GHEL_301_MONOMER | -
MNXR745_i: 5-amino-6-(5-phosphoribitylamino)uracil:NADP+ 1'-oxidoreductase | H(+) + 5-amino-6-(5-phospho-D-ribosylamino)uracil + NADPH <-> 5-amino-6-(5-phospho-D-ribitylamino)uracil + NADP(+) | intracellular | 1.1.1.193 | SJA_C1_02910 or MetaCyc_GHEL_301_MONOMER | -
MNXR4352_i: R07280 | 5-amino-6-(D-ribitylamino)uracil + phosphate <-> 5-amino-6-(5-phospho-D-ribitylamino)uracil + H2O | intracellular | 3.1.3.- | - | -
MNXR55201_i: D-ribulose 5-phosphate formate-lyase (L-3,4-dihydroxybutan-2-one 4-phosphate-forming) | H(+) + 1-deoxy-L-glycero-tetrulose 4-phosphate + formate <-> D-ribulose 5-phosphate(2-) | intracellular | 4.1.99.12 | SJA_C1_02930 or SJA_C2_03830 or MetaCyc_GHEL_303_MONOMER | -
MNXR55877_i: ATP:riboflavin 5'-phosphotransferase | H(+) + flavin mononucleotide + ADP <-> riboflavin + ATP | intracellular | 2.7.1.26 | SJA_C1_22920 or MetaCyc_GHEL_2335_MONOMER | -
MNXR4584_i: 6,7-Dimethyl-8-(1-D-ribityl)lumazine:6,7-dimethyl-8-(1-D-ribityl)lumazine 2,3-butanediyltransferase | H(+) + riboflavin + 5-amino-6-(D-ribitylamino)uracil <-> H(+) + 2 6,7-dimethyl-8-(1-D-ribityl)lumazine | intracellular | 2.5.1.9 | SJA_C1_02920 or MetaCyc_GHEL_302_MONOMER or MetaCyc_GHEL_304_MONOMER | -
MNXR55878_i: 5-amino-6-(D-ribitylamino)uracil butanedionetransferase | H(+) + 6,7-dimethyl-8-(1-D-ribityl)lumazine + 2 H2O + phosphate <-> H(+) + 1-deoxy-L-glycero-tetrulose 4-phosphate + 5-amino-6-(D-ribitylamino)uracil | intracellular | 2.5.1.78, 2.5.1.9 | SJA_C1_02940 or MetaCyc_GHEL_304_MONOMER | -
MNXR57281_i: CTP:riboflavin 5'-phosphotransferase | H(+) + CDP + flavin mononucleotide <-> riboflavin + CTP(3-) | intracellular | 2.7.1.161 | SJA_C1_22920 | -
MNXR18583_i: R09083 | 5,6-dimethylbenzimidazole + H2O + D-erythrose 4-phosphate(2-) <-> FMNH2 + dioxygen | intracellular | 1.14.99.40 | SJA_C2_03090 | -